Generated from BioCyc Pathway/Genome Database (eriwitt/HelpColForPTools): L-glutamate degradation V (via hydroxyglutarate)
Organism: an organism or community that the file does not name
5 reactions and 19 genes.

1. (E)-Glutaconate CoA-transferase, EC 2.8.3.12
   acetyl-CoA + (R)-2-hydroxyglutarate → acetate + (R)-2-hydroxyglutaryl-CoA  (CCO-CYTOSOL)
   Genes: Swol_1481

2. rxn02768, EC 4.2.1.167
   (R)-2-hydroxyglutaryl-CoA ⇌ H2O + (E)-glutaconyl-CoA  (CCO-CYTOSOL)
   Genes: (Swol_0410) or (Swol_0412) or (Swol_0427)

3. (S)-3-Hydroxybutanoyl-CoA hydro-lyase, EC 4.2.1.150
   (S)-3-hydroxybutanoyl-CoA ⇌ H2O + crotonyl-CoA  (CCO-CYTOSOL)
   Genes: (Swol_2129) or (Swol_2031) or (Swol_1936) or (Swol_1484) or (Swol_0790) or (Swol_2566) or (Swol_0650)

4. KETOGLUTREDUCT-RXN, EC 1.1.1.399
   (R)-2-hydroxyglutarate + NAD+ ⇌ 2-oxoglutarate + NADH + H+  (CCO-CYTOSOL)
   Genes: Swol_0009

5. (S)-3-Hydroxybutanoyl-CoA:NAD+ oxidoreductase, EC 1.1.1.35
   (S)-3-hydroxybutanoyl-CoA + NAD+ ⇌ acetoacetyl-CoA + NADH + H+  (CCO-CYTOSOL)
   Genes: (Swol_2030) or (Swol_1935) or (Swol_1485) or (Swol_1171) or (Swol_0791) or (Swol_0435) or (Swol_0307)